Organism: Homo sapiens
Category: Metabolic

Reactions:
1. NADH + Dihydroxyacetone phosphate + Hydrogen Ion => NAD + Glycerol 3-phosphate; catalyst: Glycerol-3-phosphate dehydrogenase [NAD(+)], cytoplasmic (GPD1)
2. Anteisoheneicosanoyl-CoA + Glycerol 3-phosphate => Coenzyme A + LPA(a-21:0/0:0); catalyst: Glycerol-3-phosphate acyltransferase 1, mitochondrial (GPAM)
3. LPA(a-21:0/0:0) + Tetradecanoyl-CoA => Coenzyme A + PA(a-21:0/14:0); catalyst: 1-acyl-sn-glycerol-3-phosphate acyltransferase alpha (AGPAT1)
4. Water + PA(a-21:0/14:0) => DG(a-21:0/14:0/0:0) + Phosphate; catalyst: Phosphatidate phosphatase LPIN1 (LPIN1)
5. DG(a-21:0/14:0/0:0) + Isotetracosanoyl-CoA => Coenzyme A + TG(a-21:0/14:0/i-24:0); catalyst: Diacylglycerol O-acyltransferase 1 (DGAT1)

Linked pathways:
Glycolysis via Dihydroxyacetone phosphate

Proteins:
Glycerol-3-phosphate acyltransferase 1, mitochondrial (GPAM, Q9HCL2); Glycerol-3-phosphate dehydrogenase [NAD(+)], cytoplasmic (GPD1, P21695); 1-acyl-sn-glycerol-3-phosphate acyltransferase alpha (AGPAT1, Q99943); Diacylglycerol O-acyltransferase 1 (DGAT1, O75907); Phosphatidate phosphatase LPIN1 (LPIN1, Q14693)

Metabolites:
Anteisoheneicosanoyl-CoA; Coenzyme A; DG(a-21:0/14:0/0:0); Dihydroxyacetone phosphate; Glycerol 3-phosphate; Hydrogen Ion; Isotetracosanoyl-CoA; LPA(a-21:0/0:0); NAD; NADH; PA(a-21:0/14:0); Phosphate; TG(a-21:0/14:0/i-24:0); Tetradecanoyl-CoA; Water

Summary:
A triglyceride (TG, triacylglycerol, TAG, or triacylglyceride) is an ester derived from glycerol and three fatty acids. Triglycerides are the main constituents of body fat in humans and other animals, as well as vegetable fat. They are also present in the blood to enable the bidirectional transference of adipose fat and blood glucose from the liver, and are a major component of human skin oils. (Wikipedia) De novo biosynthesis of triglycerides is also known as the phosphatidic acid pathway, and it is mainly associated with the liver and adipose tissue. All membrane-localized enzymes are coloured dark green in the image. First, dihydroxyacetone phosphate (or glycerone phosphate) from glycolysis is used by the cytosolic enzyme glycerol-3-phosphate dehydrogenase [NAD(+)] to synthesize sn-glycerol 3-phosphate. Second, the mitochondrial outer membrane enzyme glycerol-3-phosphate acyltransferase esterifies an acyl-group to the sn-1 position of sn-glycerol 3-phosphate to form 1-acyl-sn-glycerol 3-phosphate (lysophosphatidic acid or LPA). The next three steps are localized to the endoplasmic reticulum membrane. The enzyme 1-acyl-sn-glycerol-3-phosphate acyltransferase converts LPA into phosphatidic acid (1,2-diacyl-sn-glycerol 3-phosphate) by esterifying an acyl-group to the sn-2 position of the glycerol backbone. Next, magnesium-dependent phosphatidate phosphatase catalyzes the conversion of phosphatidic acid into diacylglycerol. Last, the enzyme diacylglycerol O-acyltransferase synthesizes triacylglycerol from diacylglycerol and a fatty acyl-CoA.

References:
PMID 18238778, PMID 21873652, PMID 16214399, PMID 8944226, PMID 24549054, PMID 7772607, PMID 14702039, PMID 17974005

Pathway: De Novo Triacylglycerol Biosynthesis TG(a-21:0/14:0/i-24:0) (SMP0037980, PW038884)